# Cardiolipin Biosynthesis CL(14:1(9Z)/14:1(9Z)/16:1(9Z)/18:3(9Z,12Z,15Z)) (SMP0097025, PW098048)

Organism: Drosophila melanogaster
Category: Metabolic

## Summary
Cardiolipin (CL) is an important component of the inner mitochondrial membrane where it constitutes about 20% of the total lipid composition. It is essential for the optimal function of numerous enzymes that are involved in mitochondrial energy metabolism (Wikipedia). Cardiolipin biosynthesis occurs mainly in the mitochondria, but there also exists an alternative synthesis route for CDP-diacylglycerol that takes place in the endoplasmic reticulum. This second route may supplement this pathway. All membrane-localized enzymes are coloured dark green in the image. First, dihydroxyacetone phosphate (or glycerone phosphate) from glycolysis is used by the cytosolic enzyme glycerol-3-phosphate dehydrogenase [NAD(+)] to synthesize sn-glycerol 3-phosphate. Second, the mitochondrial outer membrane enzyme glycerol-3-phosphate acyltransferase esterifies an acyl-group to the sn-1 position of sn-glycerol 3-phosphate to form 1-acyl-sn-glycerol 3-phosphate (lysophosphatidic acid or LPA). Third, the enzyme 1-acyl-sn-glycerol-3-phosphate acyltransferase converts LPA into phosphatidic acid (PA or 1,2-diacyl-sn-glycerol 3-phosphate) by esterifying an acyl-group to the sn-2 position of the glycerol backbone. PA is then transferred to the inner mitochondrial membrane to continue cardiolipin synthesis. Fourth, magnesium-dependent phosphatidate cytidylyltransferase catalyzes the conversion of PA into CDP-diacylglycerol. Fifth, CDP-diacylglycerol--glycerol-3-phosphate 3-phosphatidyltransferase synthesizes phosphatidylglycerophosphate (PGP). Sixth, phosphatidylglycerophosphatase and protein-tyrosine phosphatase dephosphorylates PGP to form phosphatidylglycerol (PG). Last, cardiolipin synthase catalyzes the synthesis of cardiolipin by transferring a phosphatidyl group from a second CDP-diacylglycerol to PG. It requires a divalent metal cation cofactor.

## Proteins
Phosphatidate cytidylyltransferase (CdsA-RA, B6IDT4); BcDNA.GH07066 (mino, Q9Y137); 1-acyl-sn-glycerol-3-phosphate acyltransferase (Agpat1, Q9VYJ4); Glycerol-3-phosphate dehydrogenase [NAD(+)], cytoplasmic (Gpdh, Q9VML0); CDP-diacylglycerol--glycerol-3-phosphate 3-phosphatidyltransferase (PL D, Q9VE36); Phosphatidylglycerophosphatase and protein-tyrosine phosphatase 1 (PTPMT1, Q9VCI6); Probable cardiolipin synthase (CMP-forming) (CLS, Q9VBN4)

## Metabolites
CDP-DG(14:1(9Z)/14:1(9Z)); CDP-DG(16:1(9Z)/18:3(9Z,12Z,15Z)); CL(14:1(9Z)/14:1(9Z)/16:1(9Z)/18:3(9Z,12Z,15Z)); Coenzyme A; Cytidine monophosphate; Cytidine triphosphate; Dihydroxyacetone phosphate; Glycerol 3-phosphate; Hydrogen Ion; LPA(14:1(9Z)/0:0); Myristoleoyl-CoA; NAD; NADH; PA(14:1(9Z)/14:1(9Z)); PG(14:1(9Z)/14:1(9Z)); PGP(14:1(9Z)/14:1(9Z)); Phosphate; Pyrophosphate; Water

## Reactions and transport
1. NADH + Dihydroxyacetone phosphate + Hydrogen Ion => NAD + Glycerol 3-phosphate; catalyst: Glycerol-3-phosphate dehydrogenase [NAD(+)], cytoplasmic (Gpdh)
2. Myristoleoyl-CoA + Glycerol 3-phosphate => Coenzyme A + LPA(14:1(9Z)/0:0); catalyst: BcDNA.GH07066 (mino)
3. Myristoleoyl-CoA + LPA(14:1(9Z)/0:0) => Coenzyme A + PA(14:1(9Z)/14:1(9Z)); catalyst: 1-acyl-sn-glycerol-3-phosphate acyltransferase (Agpat1)
4. Transport: PA(14:1(9Z)/14:1(9Z)) [Mitochondrial Outer Membrane] => PA(14:1(9Z)/14:1(9Z)) [Mitochondrial Inner Membrane]
5. Cytidine triphosphate + PA(14:1(9Z)/14:1(9Z)) => CDP-DG(14:1(9Z)/14:1(9Z)) + Pyrophosphate; catalyst: Phosphatidate cytidylyltransferase (CdsA-RA); EC 2.7.7.41
6. CDP-DG(14:1(9Z)/14:1(9Z)) + Glycerol 3-phosphate => Cytidine monophosphate + PGP(14:1(9Z)/14:1(9Z)); catalyst: CDP-diacylglycerol--glycerol-3-phosphate 3-phosphatidyltransferase (PL D); EC 2.7.8.5
7. Water + PGP(14:1(9Z)/14:1(9Z)) => PG(14:1(9Z)/14:1(9Z)) + Phosphate; catalyst: Phosphatidylglycerophosphatase and protein-tyrosine phosphatase 1 (PTPMT1)
8. CDP-DG(16:1(9Z)/18:3(9Z,12Z,15Z)) + PG(14:1(9Z)/14:1(9Z)) => Cytidine monophosphate + CL(14:1(9Z)/14:1(9Z)/16:1(9Z)/18:3(9Z,12Z,15Z)); catalyst: Probable cardiolipin synthase (CMP-forming) (CLS)

## Linked pathways
Glycolysis via Dihydroxyacetone phosphate